Transport, Inner Membrane in Escherichia coli str. K-12 substr. MG1655 (part 3 of 3)
Subsystem of ReBMPyr (HelgeMonsson/MasterThesis), a genome-scale metabolic model of Escherichia coli str. K-12 substr. MG1655. It holds 366 reactions and 299 genes.
The model file names no subsystems; reactions are grouped by the subsystem or pathway that their identifiers have in BiGG, VMH, KEGG or MetaCyc, so a group may be only a fragment of its pathway.

- ATP [cytosol] + H2O [cytosol] + Phosphatidylglycerophosphate (ditetradec-7-enoyl, n-C14:1) [cytosol] => ADP [cytosol] + H+ [cytosol] + Phosphatidylglycerophosphate (ditetradec-7-enoyl, n-C14:1) [periplasm] + Phosphate [cytosol]. Phosphatidylglycerophosphate transport via ABC system (n-C14:1, periplasm), encoded by msbA [b0914].
- ATP [cytosol] + H2O [cytosol] + Phosphatidylglycerophosphate (dihexadecanoyl, n-C16:0) [cytosol] => ADP [cytosol] + H+ [cytosol] + Phosphatidylglycerophosphate (dihexadecanoyl, n-C16:0) [periplasm] + Phosphate [cytosol]. Phosphatidylglycerophosphate transport via ABC system (n-C16:0, periplasm), encoded by msbA [b0914].
- ATP [cytosol] + H2O [cytosol] + Phosphatidylglycerophosphate (dihexadec-9-enoyl, n-C16:1) [cytosol] => ADP [cytosol] + H+ [cytosol] + Phosphatidylglycerophosphate (dihexadec-9-enoyl, n-C16:1) [periplasm] + Phosphate [cytosol]. Phosphatidylglycerophosphate transport via ABC system (n-C16:1, periplasm), encoded by msbA [b0914].
- ATP [cytosol] + H2O [cytosol] + Phosphatidylglycerophosphate (dioctadecanoyl, n-C18:0) [cytosol] => ADP [cytosol] + H+ [cytosol] + Phosphatidylglycerophosphate (dioctadecanoyl, n-C18:0) [periplasm] + Phosphate [cytosol]. Phosphatidylglycerophosphate transport via ABC system (n-C18:0, periplasm), encoded by msbA [b0914].
- ATP [cytosol] + H2O [cytosol] + Phosphatidylglycerophosphate (dioctadec-11-enoyl, n-C18:1) [cytosol] => ADP [cytosol] + H+ [cytosol] + Phosphatidylglycerophosphate (dioctadec-11-enoyl, n-C18:1) [periplasm] + Phosphate [cytosol]. Phosphatidylglycerophosphate transport via ABC system (n-C18:1, periplasm), encoded by msbA [b0914].
- ATP [cytosol] + H2O [cytosol] + Protoheme [cytosol] => ADP [cytosol] + H+ [cytosol] + Protoheme [periplasm] + Phosphate [cytosol]. Protoheme transport via ABC system (periplasm) (EC 3.6.3.41), encoded by ccmD [b2198] and ccmC [b2199] and ccmE [b2197] and ccmB [b2200] and ccmA [b2201].
- Sodium [periplasm] + (R)-Pantothenate [periplasm] => Sodium [cytosol] + (R)-Pantothenate [cytosol]. Pantothenate sodium symporter (periplasm), encoded by panF [b3258].
- Propanal [cytosol] <=> Propanal [periplasm]. Propanal transport via channel (periplasm), no gene assigned.
- Sodium [periplasm] + Propionate (n-C3:0) [periplasm] => Sodium [cytosol] + Propionate (n-C3:0) [cytosol]. Na+/Propionate symporter (periplasm), encoded by putP [b1015].
- H+ [periplasm] + Phenylpropanoate [periplasm] <=> H+ [cytosol] + Phenylpropanoate [cytosol]. 3-phenylpropionate transport via proton symport, reversible (periplasm), encoded by hcaT [b2536].
- ATP [cytosol] + H2O [cytosol] + L-Prolinylglycine [periplasm] => ADP [cytosol] + H+ [cytosol] + Phosphate [cytosol] + L-Prolinylglycine [cytosol]. L-Prolinylglycine (Pro-Gly) transport via ABC system (periplasm), encoded by dppA [b3544] and dppC [b3542] and dppF [b3540] and dppD [b3541] and dppB [b3543].
- ATP [cytosol] + H2O [cytosol] + L-Proline [periplasm] => ADP [cytosol] + H+ [cytosol] + Phosphate [cytosol] + L-Proline [cytosol]. L-proline transport via ABC system (periplasm), encoded by proV [b2677] and proW [b2678] and proX [b2679].
- H+ [periplasm] + L-Proline [periplasm] <=> H+ [cytosol] + L-Proline [cytosol]. L-proline reversible transport via proton symport (periplasm), encoded by proP [b4111] or proY [b0402].
- Sodium [periplasm] + L-Proline [periplasm] => Sodium [cytosol] + L-Proline [cytosol]. Na+/Proline-L symporter (periplasm), encoded by putP [b1015].
- H+ [periplasm] + Psicoselysine [periplasm] => H+ [cytosol] + Psicoselysine [cytosol]. Psicoselysine transport via proton symport (periplasm), encoded by frlA [b3370].
- Pseudouridine [periplasm] => Pseudouridine [cytosol]. Pseudouridine transport via permease, encoded by psuT [b2164].
- ATP [cytosol] + H2O [cytosol] + Putrescine [periplasm] => ADP [cytosol] + H+ [cytosol] + Phosphate [cytosol] + Putrescine [cytosol]. Putrescine transport via ABC system (periplasm) (EC 3.6.3.31), encoded by (potF [b0854] and potG [b0855] and potI [b0857] and potH [b0856]) or (ydcS [b1440] and ydcU [b1442] and ydcT [b1441] and ydcV [b1443]) or (potB [b1125] and potA [b1126] and potC [b1124] and potD [b1123]).
- Ornithine [cytosol] + Putrescine [periplasm] <=> Ornithine [periplasm] + Putrescine [cytosol]. Putrescine/ornithine antiporter (periplasm), encoded by potE [b0692].
- L-Arginine [periplasm] + Ornithine [cytosol] <=> L-Arginine [cytosol] + Ornithine [periplasm]. Arginine/ornithine antiporter (periplasm), encoded by ydgI [b1605].
- Agmatine [cytosol] + L-Arginine [periplasm] <=> Agmatine [periplasm] + L-Arginine [cytosol]. Arginine/agmatine antiport (periplasm), encoded by adiC [b4115].
- L-Arginine [cytosol] + H+ [periplasm] => L-Arginine [periplasm] + H+ [cytosol]. L-arginine transport out via proton antiport (cytoplasm to periplasm), encoded by argO [b2923].
- L-Arginine [periplasm] + ATP [cytosol] + H2O [cytosol] => ADP [cytosol] + L-Arginine [cytosol] + H+ [cytosol] + Phosphate [cytosol]. L-arginine transport via ABC system (periplasm) (EC 3.6.3.21), encoded by (hisQ [b2308] and hisP [b2306] and argT [b2310] and hisM [b2307]) or (artP [b0864] and artJ [b0860] and artI [b0863] and artQ [b0862] and artM [b0861]).
- ATP [cytosol] + H2O [cytosol] + Ornithine [periplasm] => ADP [cytosol] + H+ [cytosol] + Ornithine [cytosol] + Phosphate [cytosol]. Ornithine transport via ABC system (periplasm) (EC 3.6.3.21), encoded by hisM [b2307] and hisQ [b2308] and hisP [b2306] and argT [b2310].
- H+ [periplasm] + Putrescine [periplasm] => H+ [cytosol] + Putrescine [cytosol]. Putrescine transport in via proton symport, encoded by potE [b0692] or puuP [b1296] or plaP [b2014].
- Poly-?-1,6-N-acetyl-D-glucosamine [cytosol] => Poly-?-1,6-N-acetyl-D-glucosamine [periplasm]. Transport of poly-?-1,6-N-acetyl-D-glucosamine (poly-?-1,6-N-acetyl-D-glucosamine synthase), encoded by pgaD [b1021] and pgaC [b1022].
- Pyridoxamine [periplasm] => Pyridoxamine [cytosol]. Pyridoxamine import, no gene assigned.
- Pyridoxine [periplasm] => Pyridoxine [cytosol]. Pyridoxine import, no gene assigned.
- Pyridoxal [periplasm] => Pyridoxal [cytosol]. Pyridoxal import, no gene assigned.
- Quinate [periplasm] <=> Quinate [cytosol]. Quinate transport (periplasm), no gene assigned.
- ATP [cytosol] + H2O [cytosol] + D-Ribose [periplasm] => ADP [cytosol] + H+ [cytosol] + Phosphate [cytosol] + D-Ribose [cytosol]. D-ribose transport via ABC system (periplasm) (EC 3.6.3.17), encoded by (ytfT [b4230] and ytfQ [b4227] and ytfR [b4485] and yjfF [b4231]) or (rbsC [b3750] and rbsB [b3751] and rbsA [b3749] and rbsD [b3748]) or (alsB [b4088] and alsC [b4086] and alsA [b4087]).
- H+ [periplasm] + L-Rhamnose [periplasm] => H+ [cytosol] + L-Rhamnose [cytosol]. L-rhamnose transport via proton symport (periplasm), encoded by rhaT [b3907].
- Phosphoenolpyruvate [cytosol] + D-Sorbitol [periplasm] => Pyruvate [cytosol] + D-Sorbitol 6-phosphate [cytosol]. D-sorbitol transport via PEP:Pyr PTS (periplasm), encoded by ptsI [b2416] and srlB [b2704] and srlE [b2703] and srlA [b2702] and ptsH [b2415].
- H+ [periplasm] + Shikimate [periplasm] => H+ [cytosol] + Shikimate [cytosol]. Shikimate transport in via proton symport (periplasm), encoded by shiA [b1981].
- Sulphoquinovose [periplasm] => Sulphoquinovose [cytosol]. Sulfoquinovose transporter, encoded by yihO [b3876].
- Phosphoenolpyruvate [cytosol] + Sucrose [periplasm] => Pyruvate [cytosol] + Sucrose 6-phosphate [cytosol]. Sucrose transport via PEP:Pyr  (periplasm), encoded by crr [b2417] and ptsH [b2415] and ptsI [b2416] and murP [b2429].
- ATP [cytosol] + H2O [cytosol] + Sulfoacetate [periplasm] => ADP [cytosol] + H+ [cytosol] + Phosphate [cytosol] + Sulfoacetate [cytosol]. Sulfoacetate transport via ABC system (periplasm), encoded by ssuC [b0934] and ssuB [b0933] and ssuA [b0936].
- 3 H+ [periplasm] + D-tartrate [periplasm] => 3 H+ [cytosol] + D-tartrate [cytosol]. D-tartrate transport via proton symport (3 H) (periplasm), encoded by dcuB [b4123].
- ATP [cytosol] + H2O [cytosol] + Taurine [periplasm] => ADP [cytosol] + H+ [cytosol] + Phosphate [cytosol] + Taurine [cytosol]. Taurine transport via ABC system (periplasm) (EC 3.6.3.36), encoded by tauA [b0365] and tauC [b0367] and tauB [b0366].
- Protein disulfide isomerase II (oxidized) [periplasm] + Fused thiol:disulfide interchange protein (reduced) [cytosol] => Protein disulfide isomerase II (reduced) [periplasm] + Fused thiol:disulfide interchange protein (oxidized) [cytosol]. Thiol:disulfide reductase (DsbC), encoded by dsbC [b2893] and dsbD [b4136].
- Fused thiol:disulfide interchange protein (reduced) [cytosol] + Periplasmic disulfide isomerase/thiol-disulphide oxidase (oxidized) [periplasm] => Fused thiol:disulfide interchange protein (oxidized) [cytosol] + Periplasmic disulfide isomerase/thiol-disulphide oxidase (reduced) [periplasm]. Thiol:disulfide reductase (DsbG), encoded by dsbG [b0604] and dsbD [b4136].
- H+ [periplasm] + Thymidine [periplasm] => H+ [cytosol] + Thymidine [cytosol]. Thymidine transport in via proton symport (periplasm), encoded by nupG [b2964] or nupC [b2393].
- H+ [periplasm] + Thymidine [periplasm] <=> H+ [cytosol] + Thymidine [cytosol]. Thymidine transport in via proton symport (periplasm), encoded by xapB [b2406].
- ATP [cytosol] + H2O [cytosol] + Thiamin [periplasm] => ADP [cytosol] + H+ [cytosol] + Phosphate [cytosol] + Thiamin [cytosol]. Thiamine transport via ABC system (periplasm), encoded by thiQ [b0066] and thiB [b0068] and thiP [b0067].
- H+ [periplasm] + Thymine [cytosol] => H+ [cytosol] + Thymine [periplasm]. Thymine transport out via proton antiport (periplasm), no gene assigned.
- Phosphoenolpyruvate [cytosol] + Trehalose [periplasm] => Pyruvate [cytosol] + Alpha,alpha'-Trehalose 6-phosphate [cytosol]. Trehalose transport via PEP:Pyr PTS (periplasm) (EC 2.7.1.69), encoded by crr [b2417] and treB [b4240] and ptsI [b2416] and ptsH [b2415].
- H+ [periplasm] + Urate [periplasm] => H+ [cytosol] + Urate [cytosol]. Uric acid transporter, encoded by uacT [b2888].
- Urea [periplasm] <=> Urea [cytosol]. Urea transport via facilitate diffusion (periplasm), encoded by glpF [b3927].
- H+ [periplasm] + Uridine [periplasm] => H+ [cytosol] + Uridine [cytosol]. Uridine transport in via proton symport (periplasm), encoded by nupG [b2964] or nupC [b2393].
- H+ [periplasm] + Uridine [periplasm] <=> H+ [cytosol] + Uridine [cytosol]. Uridine transport in via proton symport (periplasm), encoded by xapB [b2406].
- H+ [periplasm] + Xanthine [periplasm] => H+ [cytosol] + Xanthine [cytosol]. Xanthine transport in via proton symport (periplasm), encoded by xanQ [b2882] or xanP [b3654] or uacT [b2888].
- Xanthine [periplasm] <=> Xanthine [cytosol]. Xanthine reversible transport (periplasm), no gene assigned.
- H+ [periplasm] + Xanthosine [periplasm] <=> H+ [cytosol] + Xanthosine [cytosol]. Xanthosine transport via proton symport (periplasm), encoded by xapB [b2406].
- H+ [periplasm] + L-Xylulose [periplasm] => H+ [cytosol] + L-Xylulose [cytosol]. L-xylulose transport in via proton symport (periplasm), encoded by yiaM [b3577] and yiaN [b3578] and yiaO [b3579].
- ATP [cytosol] + H2O [cytosol] + D-Xylose [periplasm] => ADP [cytosol] + H+ [cytosol] + Phosphate [cytosol] + D-Xylose [cytosol]. D-xylose transport via ABC system (periplasm), encoded by xylH [b3568] and xylF [b3566] and xylG [b3567].
- H+ [periplasm] + D-Xylose [periplasm] => H+ [cytosol] + D-Xylose [cytosol]. D-xylose transport in via proton symport (periplasm), encoded by xylE [b4031].
- ATP [cytosol] + H2O [cytosol] + (2R,4S)-2-methyl-2,3,3,4-tetrahydroxytetrahydrofuran [periplasm] => ADP [cytosol] + H+ [cytosol] + (2R,4S)-2-methyl-2,3,3,4-tetrahydroxytetrahydrofuran [cytosol] + Phosphate [cytosol]. Autoinducer-2 ABC transporter, encoded by lsrB [b1516] and lsrA [b1513] and lsrD [b1515] and lsrC [b1514].
- (2R,4S)-2-methyl-2,3,3,4-tetrahydroxytetrahydrofuran [cytosol] => (2R,4S)-2-methyl-2,3,3,4-tetrahydroxytetrahydrofuran [periplasm]. Quorum signal AI-2 exporter, encoded by tqsA [b1601].
- L-Alanine [periplasm] + ATP [cytosol] + H2O [cytosol] => ADP [cytosol] + L-Alanine [cytosol] + H+ [cytosol] + Phosphate [cytosol]. L-alanine transport via ABC system (periplasm), encoded by livF [b3454] and livM [b3456] and livG [b3455] and livJ [b3460] and livH [b3457].
- L-Alanine [cytosol] => L-Alanine [periplasm]. L-alanine export via facilited diffusion, encoded by alaE [b2670].
- L-Alanine [periplasm] + H+ [periplasm] => L-Alanine [cytosol] + H+ [cytosol]. L-alanine transport in via proton symport (periplasm), encoded by cycA [b4208] or dtpC [b4130].
- L-Alanine [periplasm] + Sodium [periplasm] => L-Alanine [cytosol] + Sodium [cytosol]. L-alanine transport in via sodium symport (periplasm), encoded by yaaJ [b0007].
- L-Arabinose [periplasm] + ATP [cytosol] + H2O [cytosol] => ADP [cytosol] + L-Arabinose [cytosol] + H+ [cytosol] + Phosphate [cytosol]. L-arabinose transport via ABC system (periplasm) (EC 3.6.3.17), encoded by araH [b4460] and araF [b1901] and araG [b1900].
- L-Arabinose [periplasm] + H+ [periplasm] <=> L-Arabinose [cytosol] + H+ [cytosol]. L-arabinose transport via proton symport (periplasm), encoded by araE [b2841].
- L-Arabinose [cytosol] + H+ [periplasm] => L-Arabinose [periplasm] + H+ [cytosol]. L-arabinose transport via proton antiport (periplasm), encoded by ydeA [b1528].
- 1,5-Diaminopentane [cytosol] + H+ [periplasm] + L-Lysine [periplasm] => 1,5-Diaminopentane [periplasm] + H+ [cytosol] + L-Lysine [cytosol]. Lysine/Cadaverine antiporter (periplasm), encoded by cadB [b4132].
- H+ [periplasm] + L-Lysine [cytosol] => H+ [cytosol] + L-Lysine [periplasm]. L-lysine transport out via proton antiport (cytoplasm to periplasm), encoded by argO [b2923] or lysO [b0874].
- ATP [cytosol] + H2O [cytosol] + L-Lysine [periplasm] => ADP [cytosol] + H+ [cytosol] + L-Lysine [cytosol] + Phosphate [cytosol]. L-lysine transport via ABC system (periplasm) (EC 3.6.3.21), encoded by hisQ [b2308] and hisP [b2306] and argT [b2310] and hisM [b2307].
- H+ [periplasm] + L-Lysine [periplasm] => H+ [cytosol] + L-Lysine [cytosol]. L-lysine transport in via proton symport (periplasm), encoded by lysP [b2156].
- ATP [cytosol] + Choline [periplasm] + H2O [cytosol] => ADP [cytosol] + Choline [cytosol] + H+ [cytosol] + Phosphate [cytosol]. Choline transport via ABC system (periplasm), encoded by yehX [b2129] and yehW [b2128] and osmF [b2131] and yehY [b2130].
- Choline [cytosol] + H+ [periplasm] => Choline [periplasm] + H+ [cytosol]. Choline transport via proton antiport (periplasm), encoded by emrE [b0543].
- Choline [periplasm] + H+ [periplasm] => Choline [cytosol] + H+ [cytosol]. Choline transport via proton symport (periplasm), encoded by betT [b0314] or yeaV [b1801].
- ATP [cytosol] + D-Carnitine [periplasm] + H2O [cytosol] => ADP [cytosol] + D-Carnitine [cytosol] + H+ [cytosol] + Phosphate [cytosol]. D-carnitine transport via ABC system (periplasm), encoded by proX [b2679] and proV [b2677] and proW [b2678].
- D-Carnitine [periplasm] + H+ [periplasm] <=> D-Carnitine [cytosol] + H+ [cytosol]. D-carnitine outward transport (H+ antiport), encoded by proP [b4111].
- D-Carnitine [cytosol] + L-Carnitine [periplasm] => D-Carnitine [periplasm] + L-Carnitine [cytosol]. L-carnitine/D-carnitine antiporter (periplasm), encoded by caiT [b0040].
- ATP [cytosol] + L-Cysteine [cytosol] + H2O [cytosol] => ADP [cytosol] + L-Cysteine [periplasm] + H+ [cytosol] + Phosphate [cytosol]. L-cysteine export via ABC system (cytoplasm to periplasm) (EC 3.6.3.21), encoded by cydD [b0887] and cydC [b0886].
- ATP [cytosol] + L-Cysteine [periplasm] + H2O [cytosol] => ADP [cytosol] + L-Cysteine [cytosol] + H+ [cytosol] + Phosphate [cytosol]. L-cysteine uptake via ABC system (periplasm) (EC 3.6.3.21), encoded by tcyL [b1918] and tcyJ [b1920] and tcyN [b1917].
- L-Cysteine [cytosol] => L-Cysteine [periplasm]. L-cysteine export via facilitated transport, encoded by eamB [b2578] or eamA [b1533].
- Formate [periplasm] + H+ [periplasm] => Formate [cytosol] + H+ [cytosol]. Formate transport via proton symport (uptake only, periplasm), encoded by focA [b0904] or focB [b2492].
- Formate [cytosol] => Formate [periplasm]. Formate transport via diffusion (cytoplasm to periplasm), encoded by focA [b0904] or focB [b2492].
- ATP [cytosol] + Glycine betaine [periplasm] + H2O [cytosol] => ADP [cytosol] + Glycine betaine [cytosol] + H+ [cytosol] + Phosphate [cytosol]. Glycine betaine transport via ABC system (periplasm), encoded by (osmF [b2131] and yehX [b2129] and yehY [b2130] and yehW [b2128]) or (proV [b2677] and proX [b2679] and proW [b2678]).
- Glycine betaine [cytosol] + H+ [periplasm] => Glycine betaine [periplasm] + H+ [cytosol]. Glycine betaine transport via proton antiport (periplasm), encoded by emrE [b0543].
- Glycine betaine [periplasm] + H+ [periplasm] => Glycine betaine [cytosol] + H+ [cytosol]. Glycine betaine transport via proton symport (periplasm), encoded by yeaV [b1801] or proP [b4111].
- Glycine [periplasm] + H+ [periplasm] => Glycine [cytosol] + H+ [cytosol]. Glycine transport in via proton symport (periplasm), encoded by yeaV [b1801] or cycA [b4208].
- Glycine [cytosol] <=> Glycine [periplasm]. Glycine transport via facillitated diffusion, encoded by glpF [b3927].
- Glycine [periplasm] + Sodium [periplasm] => Glycine [cytosol] + Sodium [cytosol]. Glycine transport in via sodium symport (periplasm), encoded by yaaJ [b0007].
- Guanosine [periplasm] + H+ [periplasm] => Guanosine [cytosol] + H+ [cytosol]. Guanosine transport in via proton symport (periplasm), encoded by nupG [b2964].
- Guanosine [cytosol] + H+ [periplasm] => Guanosine [periplasm] + H+ [cytosol]. Guanosine transport out via proton antiport (periplasm), encoded by nepI [b3662].
- ATP [cytosol] + Reduced glutathione [cytosol] + H2O [cytosol] => ADP [cytosol] + Reduced glutathione [periplasm] + H+ [cytosol] + Phosphate [cytosol]. Glutathione export via ABC system (cytoplasm to periplasm), encoded by cydC [b0886] and cydD [b0887].
- ATP [cytosol] + Reduced glutathione [periplasm] + H2O [cytosol] => ADP [cytosol] + Reduced glutathione [cytosol] + H+ [cytosol] + Phosphate [cytosol]. Reduced glutathione via ABC system (periplasm), encoded by gsiC [b0831] and gsiB [b0830] and gsiA [b0829] and gsiD [b0832].
- ATP [cytosol] + H2O [cytosol] + L-Isoleucine [periplasm] => ADP [cytosol] + H+ [cytosol] + L-Isoleucine [cytosol] + Phosphate [cytosol]. L-isoleucine transport via ABC system (periplasm), encoded by livM [b3456] and livG [b3455] and livJ [b3460] and livH [b3457] and livF [b3454].
- H+ [periplasm] + L-Isoleucine [cytosol] => H+ [cytosol] + L-Isoleucine [periplasm]. L-isoleucine transport out via proton antiport (periplasm), encoded by yjeH [b4141].
- H+ [periplasm] + L-Isoleucine [periplasm] => H+ [cytosol] + L-Isoleucine [cytosol]. L-isoleucine reversible transport via proton symport (periplasm), encoded by brnQ [b0401].
- H+ [cytosol] + Indole [cytosol] => H+ [periplasm] + Indole [periplasm]. Indole transport via proton symport, irreversible (periplasm), encoded by acrF [b3266] and acrE [b3265] and tolC [b3035].
- H+ [periplasm] + Indole [periplasm] => H+ [cytosol] + Indole [cytosol]. Indole transport via proton symport, reversible (periplasm), encoded by mtr [b3161].
- H+ [periplasm] + Inosine [periplasm] => H+ [cytosol] + Inosine [cytosol]. Inosine transport in via proton symport (periplasm), encoded by nupG [b2964] or xapB [b2406] or nupC [b2393].
- H+ [periplasm] + Inosine [cytosol] => H+ [cytosol] + Inosine [periplasm]. Inosine transport out via proton antiport (perisplasm), encoded by nepI [b3662].
- H+ [periplasm] + Lactose [cytosol] => H+ [cytosol] + Lactose [periplasm]. Lactose transport via proton aniport (periplasm), encoded by ydeA [b1528] or setB [b2170] or setA [b0070].
- H+ [periplasm] + Lactose [periplasm] => H+ [cytosol] + Lactose [cytosol]. Lactose transport via proton symport (periplasm), encoded by lacY [b0343].
- ATP [cytosol] + H2O [cytosol] + L-Leucine [periplasm] => ADP [cytosol] + H+ [cytosol] + L-Leucine [cytosol] + Phosphate [cytosol]. L-leucine transport via ABC system (periplasm), encoded by (livG [b3455] and livJ [b3460] and livH [b3457] and livF [b3454] and livM [b3456]) or (livK [b3458] and livM [b3456] and livG [b3455] and livH [b3457] and livF [b3454]).
- H+ [periplasm] + L-Leucine [cytosol] => H+ [cytosol] + L-Leucine [periplasm]. L-leucine transport out via proton antiport (periplasm), encoded by leuE [b1798] or yjeH [b4141].
- H+ [periplasm] + L-Leucine [periplasm] => H+ [cytosol] + L-Leucine [cytosol]. L-leucine reversible transport via proton symport (periplasm), encoded by brnQ [b0401].
- H+ [periplasm] + Melibiose [periplasm] => H+ [cytosol] + Melibiose [cytosol]. Melibiose transport in via symport (periplasm), encoded by melB [b4120] or lacY [b0343].
- H+ [periplasm] + Melibiose [cytosol] => H+ [cytosol] + Melibiose [periplasm]. Melibiose transport in via antiport (periplasm), encoded by ydeA [b1528].
- ATP [cytosol] + H2O [cytosol] + L-Methionine [periplasm] => ADP [cytosol] + H+ [cytosol] + L-Methionine [cytosol] + Phosphate [cytosol]. L-methionine transport via ABC system (periplasm), encoded by metI [b0198] and metQ [b0197] and metN [b0199].
- H+ [periplasm] + L-Methionine [cytosol] => H+ [cytosol] + L-Methionine [periplasm]. L-methionine tranport out via proton antiport (periplasm), encoded by leuE [b1798] or yjeH [b4141].
- Manganese [cytosol] => Manganese [periplasm]. Manganese transport in via permease (no H+), encoded by mntP [b1821].
- H+ [periplasm] + Manganese [periplasm] => H+ [cytosol] + Manganese [cytosol]. Manganese (Mn+2) transport in via proton symport (periplasm), encoded by mntH [b2392].
- H+ [periplasm] + L-Phenylalanine [periplasm] <=> H+ [cytosol] + L-Phenylalanine [cytosol]. L-phenylalanine reversible transport via proton symport (periplasm), encoded by pheP [b0576] or aroP [b0112].
- L-Phenylalanine [cytosol] => L-Phenylalanine [periplasm]. L-phenylalanine transport out (periplasm), encoded by yddG [b1473].
- H+ [periplasm] + L-Serine [periplasm] => H+ [cytosol] + L-Serine [cytosol]. L-serine reversible transport via proton symport (periplasm), encoded by sdaC [b2796] or tdcC [b3116].
- L-Serine [cytosol] => L-Serine [periplasm]. L-serine export via facilitated transport, encoded by eamA [b1533].
- Sodium [periplasm] + L-Serine [periplasm] => Sodium [cytosol] + L-Serine [cytosol]. L-serine via sodium symport (periplasm), encoded by sstT [b3089].
- ATP [cytosol] + H2O [cytosol] + Spermidine [periplasm] => ADP [cytosol] + H+ [cytosol] + Phosphate [cytosol] + Spermidine [cytosol]. Spermidine transport via ABC system (periplasm) (EC 3.6.3.31), encoded by (potD [b1123] and potB [b1125] and potC [b1124] and potA [b1126]) or (ydcV [b1443] and ydcU [b1442] and ydcT [b1441] and ydcS [b1440]).
- H+ [periplasm] + Spermidine [cytosol] => H+ [cytosol] + Spermidine [periplasm]. Spermidine transport out via proton antiport (periplasm), encoded by mdtJ [b1600] and mdtI [b1599].
- ATP [cytosol] + H2O [cytosol] + L-Threonine [periplasm] => ADP [cytosol] + H+ [cytosol] + Phosphate [cytosol] + L-Threonine [cytosol]. L-threonine transport via ABC system (periplasm), encoded by livM [b3456] and livG [b3455] and livJ [b3460] and livH [b3457] and livF [b3454].
- H+ [periplasm] + L-Threonine [cytosol] => H+ [cytosol] + L-Threonine [periplasm]. L-threonine efflux transport via proton antiport (periplasm), encoded by rhtA [b0813] or rhtC [b3823].
- H+ [periplasm] + L-Threonine [periplasm] => H+ [cytosol] + L-Threonine [cytosol]. L-threonine reversible transport via proton symport (periplasm), encoded by tdcC [b3116].
- Sodium [periplasm] + L-Threonine [periplasm] => Sodium [cytosol] + L-Threonine [cytosol]. L-threonine  via sodium symport (periplasm), encoded by sstT [b3089].
- H+ [periplasm] + L-Tryptophan [periplasm] <=> H+ [cytosol] + L-Tryptophan [cytosol]. L-tryptophan reversible transport via proton symport (periplasm), encoded by mtr [b3161] or tnaB [b3709] or aroP [b0112].
- L-Tryptophan [cytosol] => L-Tryptophan [periplasm]. L-tryptophan transport out (periplasm), encoded by yddG [b1473].
- H+ [periplasm] + L-Tyrosine [periplasm] <=> H+ [cytosol] + L-Tyrosine [cytosol]. L-tyrosine reversible transport via proton symport (periplasm), encoded by tyrP [b1907] or aroP [b0112].
- L-Tyrosine [cytosol] => L-Tyrosine [periplasm]. L-tyrosine transport out (periplasm), encoded by yddG [b1473].
- H+ [periplasm] + Uracil [periplasm] => H+ [cytosol] + Uracil [cytosol]. Uracil transport in via proton symport (periplasm), encoded by uraA [b2497] or rutG [b1006].
- Uracil [cytosol] => Uracil [periplasm]. Uracil export via facillitated diffusion (periplasm), no gene assigned.
- ATP [cytosol] + H2O [cytosol] + L-Valine [periplasm] => ADP [cytosol] + H+ [cytosol] + Phosphate [cytosol] + L-Valine [cytosol]. L-valine transport via ABC system (periplasm), encoded by livH [b3457] and livM [b3456] and livJ [b3460] and livG [b3455] and livF [b3454].
- H+ [periplasm] + L-Valine [cytosol] => H+ [cytosol] + L-Valine [periplasm]. L-valine transport out via proton antiport (periplasm), encoded by (ygaH [b2683] and ygaZ [b2682]) or yjeH [b4141].
- H+ [periplasm] + L-Valine [periplasm] => H+ [cytosol] + L-Valine [cytosol]. L-valine reversible transport via proton symport (periplasm), encoded by brnQ [b0401].